A KEGG organism pathway
Organism: Pseudomonas solani Sm006 (Prokaryotes > Bacteria > other Gammaproteobacteria > Pseudomonas)
Genes are placed on KEGG's reference pathway by orthology. The organism may not use every step.

[Reaction sequence 1]
1. Sulfate => Adenylyl sulfate. ATP + Sulfate <=> Diphosphate + Adenylyl sulfate (R00529, EC 2.7.7.4). Catalysed by bifunctional enzyme CysN/CysC: cysN (PSm6_32490); sulfate adenylyltransferase subunit 2: cysD (PSm6_32470); sulfate adenylyltransferase: PSm6_04330.
2. Adenylyl sulfate => 3'-Phosphoadenylyl sulfate. ATP + Adenylyl sulfate <=> ADP + 3'-Phosphoadenylyl sulfate (R00509, EC 2.7.1.25). Catalysed by adenylylsulfate kinase: PSm6_28190; bifunctional enzyme CysN/CysC: cysN.
3. 3'-Phosphoadenylyl sulfate => Sulfite. Thioredoxin + 3'-Phosphoadenylyl sulfate <=> Thioredoxin disulfide + Sulfite + Adenosine 3',5'-bisphosphate (R02021, EC 1.8.4.8). Catalysed by phosphoadenosine phosphosulfate reductase: cysH (PSm6_40280).
4. Sulfite => Hydrogen sulfide. Hydrogen sulfide + 3 NADP+ + 3 H2O <=> Sulfite + 3 NADPH + 3 H+ (R00858, EC 1.8.1.2). Catalysed by sulfite reductase (NADPH) flavoprotein alpha-component: PSm6_31740; sulfite reductase (NADPH) hemoprotein beta-component: cysI (PSm6_01370), PSm6_30500.

[Further reactions]
  Thiosulfate => Sulfate. Thiosulfate + 5 H2O + 8 Ferricytochrome c <=> 2 Sulfate + 8 Ferrocytochrome c + 10 H+ (R10151). Catalysed by sulfur-oxidizing protein SoxY: PSm6_02940.
  Hydrogen sulfide => L-Cysteine. O-Acetyl-L-serine + Hydrogen sulfide <=> L-Cysteine + Acetate (R00897, EC 2.5.1.47). Catalysed by cysteine synthase: PSm6_01900, cysM (PSm6_22090), PSm6_35640, cysK (PSm6_40950).

The pathway described above: Sulfur cycle - Pseudomonas solani Sm006
KEGG pathway psoa01320
Class: Pathway map

[Modules complete in this genome]
  Cysteine biosynthesis, serine => cysteine (M00021)
  Assimilatory sulfate reduction, sulfate => H2S (M00176)
